One subsystem of 33039.31 (emmamglass/ProbioticsAndWomensHealth), a genome-scale metabolic model of Mediterraneibacter torques: 11 reactions and 21 genes.
The model file names no subsystems; reactions are grouped by the subsystem or pathway that their identifiers have in BiGG, VMH, KEGG or MetaCyc, so a group may be only a fragment of its pathway.
Identifiers like nth:Nther_1022 are KEGG genes, often of other species, which seem to stand in for this genome's matching genes.

1. Phenylpropanoate:NAD+ delta2-oxidoreductase, EC 1.3.1.31
   (E)-Cinnamate + NADH + H+ <=> Phenylpropanoate + NAD  (cytosol)
   Genes: nth:Nther_1022 or bhu:bhn_I1760 or eav:EH197_08595 or cdrk:B9W14_03570 or twi:Thewi_0323 or actt:DDD63_10190

2. Caffeoyl-CoA O-methyltransferase, EC 2.1.1.104
   Caffeoyl-CoA + S-Adenosyl-L-methionine <=> Feruloyl-CoA + S-Adenosyl-homocysteine + H+  (cytosol)
   Genes: fnu:FN0314

3. Phenylalanine Transaminase, EC 2.6.1.1, 2.6.1.5, 2.6.1.57
   L-Glutamate + Phenylpyruvate <=> 2-Oxoglutarate + L-Phenylalanine  (cytosol)
   Genes: mdv:C5Q96_00430 or rto:RTO_17920 or rto:RTO_17910

4. Acetaldehyde Dehydrogenase (Acetylating), EC 1.2.1.10
   NAD + CoA + Acetaldehyde <=> NADH + Acetyl-CoA + H+  (cytosol)
   Genes: rto:RTO_09610

5. Succinyl-CoA:acetyl-CoA C-acyltransferase, EC 2.3.1.-, 2.3.1.16, 2.3.1.174
   Acetyl-CoA + Succinyl-CoA <=> 3-Oxoadipyl-CoA + CoA  (cytosol)

6. (S)-3-hydroxyacyl-CoA:NAD+ oxidoreductase, EC 1.1.1.157, 1.1.1.35
   (3S)-3-Hydroxyadipyl-CoA + NAD <=> NADH + H+ + 3-Oxoadipyl-CoA  (cytosol)

7. 2-hydroxy-6-ketononotrienedioate hydrolase, EC 3.7.1.-, 3.7.1.14
   2-Hydroxy-6-ketononatrienedioate + H2O => Oxopent-4-enoate + H+ + Fumarate  (cytosol)
   Genes: tah:SU86_001130

8. 2-Hydroxy-6-Oxonona-2,4-Diene-1,9-Dioate Succinylhydrolase, EC 3.7.1.-, 3.7.1.14
   2-Hydroxy-6-oxonona-2,4-diene-1,9-dioate + H2O => Succinate + H+ + Oxopent-4-enoate  (cytosol)
   Genes: tah:SU86_001130

9. 2-phenylacetamide amidohydrolase, EC 3.5.1.4
   2-Phenylacetamide + H2O + H+ <=> NH3 + PACT  (cytosol)
   Genes: lagg:B0E33_10030 or vei:Veis_0353

10. Phenylacetate-Coa Ligase, EC 6.2.1.30
   CoA + PACT + ATP => Phenylacetyl-CoA + PPi + AMP + 2 H+  (cytosol)
   Genes: csci:HDCHBGLK_02365 or dalk:DSCA_28400 or dba:Dbac_1405 or dwd:DSCW_47150 or csci:HDCHBGLK_02369

11. R09840, EC 3.1.2.-
   H2O + Phenylacetyl-CoA => 2-phenylacetate + CoA + H+  (cytosol)
   Genes: fpr:FP2_10660 or rch:RUM_06590

Genes: csci:HDCHBGLK_02365, dalk:DSCA_28400, dba:Dbac_1405, dwd:DSCW_47150, csci:HDCHBGLK_02369, nth:Nther_1022, bhu:bhn_I1760, eav:EH197_08595, cdrk:B9W14_03570, twi:Thewi_0323, actt:DDD63_10190, fnu:FN0314, mdv:C5Q96_00430, rto:RTO_17920, rto:RTO_17910, rto:RTO_09610, tah:SU86_001130, lagg:B0E33_10030, vei:Veis_0353, fpr:FP2_10660, rch:RUM_06590

Subsystem: Phenylalanine metabolism